Ascorbate and aldarate metabolism - Oryza sativa japonica (Japanese rice) (RAPDB)
KEGG pathway dosa00053
Organism: Oryza sativa japonica (Japanese rice) (RAPDB) (Eukaryotes > Plants > Monocots > Grass family)
The steps and any description are KEGG's general ones. This genome's genes are matched to them by orthology.
Class: Metabolism > Carbohydrate metabolism

Ascorbate biosynthesis, plants, fructose-6P => ascorbate (module M00114, complete in this genome):
1) D-Fructose 6-phosphate => D-Mannose 6-phosphate. D-Mannose 6-phosphate <=> D-Fructose 6-phosphate (R00772, EC 5.3.1.8). Catalysed by mannose-6-phosphate isomerase: (RAP-DB) Os01g0127900 (Os01g0127900), Os09g0389000, (RAP-DB) Os11g0600900 (Os11g0600900).
2) D-Mannose 6-phosphate <=> D-Mannose 1-phosphate (R01818, EC 5.4.2.8). Catalysed by phosphomannomutase: (RAP-DB) Os04g0682300 (Os04g0682300).
3) D-Mannose 1-phosphate => GDP-mannose. GTP + D-Mannose 1-phosphate <=> Diphosphate + GDP-mannose (R00885, EC 2.7.7.13). Catalysed by mannose-1-phosphate guanylyltransferase: (RAP-DB) Os01g0847200 (Os01g0847200), (RAP-DB) Os03g0208900 (Os03g0208900), (RAP-DB) Os03g0268400 (Os03g0268400), (RAP-DB) Os08g0237200 (Os08g0237200).
4) GDP-mannose <=> GDP-L-galactose (R00889, EC 5.1.3.18). Catalysed by GDP-D-mannose 3', 5'-epimerase: (RAP-DB) Os10g0417600 (Os10g0417600), (RAP-DB) Os11g0591100 (Os11g0591100).
5) GDP-L-galactose => beta-L-Galactose 1-phosphate. GDP-L-galactose + D-Mannose 1-phosphate <=> beta-L-Galactose 1-phosphate + GDP-mannose (R07678, EC 2.7.7.69). Catalysed by GDP-L-galactose phosphorylase: Os01g0901300, Os12g0190000, Os12g0612100.
6) beta-L-Galactose 1-phosphate => L-Galactose. beta-L-Galactose 1-phosphate + H2O <=> L-Galactose + Orthophosphate (R07674, EC 3.1.3.93). Catalysed by inositol-phosphate phosphatase / L-galactose 1-phosphate phosphatase: Os03g0587000; inositol-phosphate phosphatase / L-galactose 1-phosphate phosphatase / histidinol-phosphatase: Os07g0191000.
7) L-Galactose => L-Galactono-1,4-lactone. L-Galactose + NAD+ <=> L-Galactono-1,4-lactone + NADH + H+ (R07675, EC 1.1.1.316). Catalysed by L-galactose dehydrogenase: Os12g0482700.
8) L-Galactono-1,4-lactone => Ascorbate. L-Galactono-1,4-lactone + 2 Ferricytochrome c <=> Ascorbate + 2 Ferrocytochrome c + 2 H+ (R00640, EC 1.3.2.3). Catalysed by L-galactono-1,4-lactone dehydrogenase: Os11g0143500.

UDP-GlcA biosynthesis, myo-inositol => GlcA => UDP-GlcA (module M00994, complete in this genome):
1) myo-Inositol => D-Glucuronate. myo-Inositol + Oxygen <=> D-Glucuronate + H2O (R01184, EC 1.13.99.1). Catalysed by inositol oxygenase: Os06g0561000.
2) D-Glucuronate <=> D-Glucuronate 1-phosphate. ATP + D-Glucuronate <=> ADP + D-Glucuronate 1-phosphate (R01476, EC 2.7.1.43). Catalysed by glucuronokinase: Os11g0217300.
3) D-Glucuronate 1-phosphate => UDP-glucuronate. UTP + D-Glucuronate 1-phosphate <=> Diphosphate + UDP-glucuronate (R01381, EC 2.7.7.64). Catalysed by UDP-sugar pyrophosphorylase: Os06g0701200.

UDP-GlcA/GalA biosynthesis, UDP-Glc => UDP-GlcA => UDP-GalA (module M00999, complete in this genome):
1) UDP-glucose => UDP-glucuronate. UDP-glucose + H2O + 2 NAD+ <=> UDP-glucuronate + 2 NADH + 2 H+ (R00286, EC 1.1.1.22). Catalysed by UDPglucose 6-dehydrogenase: Os03g0425600, Os03g0604200, Os03g0757900, Os12g0443500, Os12g0443600.
2) UDP-glucuronate <=> UDP-D-galacturonate (R01385, EC 5.1.3.6). Catalysed by UDP-glucuronate 4-epimerase: (RAP-DB) Os02g0791500 (Os02g0791500), (RAP-DB) Os03g0249500 (Os03g0249500), (RAP-DB) Os06g0187200 (Os06g0187200), (RAP-DB) Os08g0526100 (Os08g0526100), (RAP-DB) Os09g0504000 (Os09g0504000).

Further reactions:
  D-Glucuronate <=> L-Gulonate. L-Gulonate + NADP+ <=> D-Glucuronate + NADPH + H+ (R01481, EC 1.1.1.2). Catalysed by alcohol dehydrogenase (NADP+): Os01g0847700, Os05g0456200, Os05g0456300, Os05g0474600.
  L-Gulono-1,4-lactone => L-xylo-Hexulonolactone. L-Gulono-1,4-lactone + Oxygen <=> L-xylo-Hexulonolactone + Hydrogen peroxide (R03184, EC 1.1.3.8). Catalysed by L-gulonolactone oxidase: Os01g0687800, Os02g0124400, Os02g0124600, Os03g0563100, Os08g0114300, Os08g0519100.
  D-Glucuronolactone <=> D-Glucarate. D-Glucuronolactone + NAD+ + 2 H2O <=> D-Glucarate + NADH + H+ (R02957, EC 1.2.1.3). Catalysed by aldehyde dehydrogenase (NAD+): Os02g0646500, Os02g0647900, Os02g0730000, Os04g0540600, Os06g0270900, Os07g0688800, Os11g0186200; aldehyde dehydrogenase family 7 member A1: Os09g0440300.
  2,5-Dioxopentanoate <=> 2-Oxoglutarate. 2,5-Dioxopentanoate + NADP+ + H2O <=> 2-Oxoglutarate + NADPH + H+ (R00264, EC 1.2.1.3). Catalysed by aldehyde dehydrogenase (NAD+): Os02g0646500, Os02g0647900, Os02g0730000, Os04g0540600, Os06g0270900, Os07g0688800, Os11g0186200.
  Ascorbate => Dehydroascorbate. Oxygen + 2 Ascorbate <=> 2 Dehydroascorbate + 2 H2O (R00068, EC 1.10.3.3). Catalysed by L-ascorbate oxidase: Os01g0816700, Os06g0567900.
  Dehydroascorbate <=> Ascorbate. Dehydroascorbate + 2 Glutathione <=> Glutathione disulfide + Ascorbate (R01108, EC 1.8.5.1). Catalysed by glutathione dehydrogenase/transferase: (RAP-DB) Os05g0116100 (Os05g0116100), (RAP-DB) Os06g0232600 (Os06g0232600).
  Monodehydroascorbate => Ascorbate. NAD+ + 2 Ascorbate <=> NADH + 2 Monodehydroascorbate + H+ (R00095, EC 1.6.5.4). Catalysed by monodehydroascorbate reductase (NADH): Os02g0707100, Os08g0151800, Os08g0557600, Os09g0567300.
  Ascorbate => Dehydroascorbate. Ascorbate + 2 Ferricytochrome c <=> Dehydroascorbate + 2 Ferrocytochrome c + 2 H+ (R07679, EC 1.3.2.3). Catalysed by L-galactono-1,4-lactone dehydrogenase: Os11g0143500.
  Ascorbate => Monodehydroascorbate. 2 Ascorbate + Hydrogen peroxide <=> 2 Monodehydroascorbate + 2 H2O (R09540, EC 1.11.1.11). Catalysed by L-ascorbate peroxidase: (RAP-DB) Os02g0553200 (Os02g0553200), (RAP-DB) Os03g0285700 (Os03g0285700), (RAP-DB) Os04g0223300 (Os04g0223300), (RAP-DB) Os04g0434800 (Os04g0434800), (RAP-DB) Os07g0694700 (Os07g0694700), (RAP-DB) Os08g0549100 (Os08g0549100), (RAP-DB) Os12g0178100 (Os12g0178100), (RAP-DB) Os12g0178200 (Os12g0178200).
  GDP-mannose <=> GDP-L-gulose (R07672, EC 5.1.3.18). Catalysed by GDP-D-mannose 3', 5'-epimerase: (RAP-DB) Os10g0417600, (RAP-DB) Os11g0591100.
  GDP-L-gulose <=> GDP-L-galactose (R07673, EC 5.1.3.-). Catalysed by GDP-D-mannose 3', 5'-epimerase: (RAP-DB) Os10g0417600, (RAP-DB) Os11g0591100.

Modules complete in this genome:
  Ascorbate biosynthesis, plants, fructose-6P => ascorbate (M00114)
  UDP-GlcA/GalA biosynthesis, UDP-Glc => UDP-GlcA => UDP-GalA (M00999)
  UDP-GlcA biosynthesis, myo-inositol => GlcA => UDP-GlcA (M00994)
